Ubiquinone and other terpenoid-quinone biosynthesis in Helicobacter pylori HLJHP193
Subsystem of AGORA2 Helicobacter pylori HLJHP193, a genome-scale metabolic model of Helicobacter pylori HLJHP193, version 2.01. It holds 19 reactions and 8 genes.
Reactions are grouped by the subsystem they have in other AGORA2 strains.

1. S-adenosylmethione:2-demthylmenaquinone methyltransferase (menaquinone 8)
   2-Demethylmenaquinone 8 + S-Adenosyl-L-methionine <-> S-Adenosyl-L-homocysteine + H+ + Menaquinone 8  (cytoplasm)
   Genes: 1213457.3.1490.peg

2. Chorismate dehydratase
   chorismate -> 3-[(1-Carboxyvinyl)oxy]benzoate + H2O  (cytoplasm)
   Genes: 1213457.3.570.peg

3. Aminodeoxyfutalosine synthase
   3-[(1-Carboxyvinyl)oxy]benzoate + S-Adenosyl-L-methionine + H2O -> 6-Amino-6-deoxyfutalosine + Bicarbonate + L-methionine  (cytoplasm)
   Genes: 1213457.3.692.peg

4. Aminodeoxyfutalosine deaminase
   6-Amino-6-deoxyfutalosine + H2O -> Futalosinate + Ammonium  (cytoplasm)
   Genes: 1213457.3.118.peg

5. Futalosine hydrolase
   Futalosinate + H2O -> Dehypoxanthine futalosinate + Hypoxanthine  (cytoplasm)
   Genes: 1213457.3.118.peg

6. Dehypoxanthine futalosine:S-adenosyl-L-methionine oxidoreductase (cyclizing)
   S-Adenosyl-L-methionine + Dehypoxanthine futalosinate -> Cyclic dehypoxanthine futalosine + 5-Deoxyadenosine + H+ + L-methionine  (cytoplasm)
   Genes: 1213457.3.690.peg

7. 1,4-dihydroxy-6-naphthoate synthase (predicted reaction)
   Cyclic dehypoxanthine futalosine -> 1,4-dihydroxy-6-naphthoate + D-Glyceraldehyde  (cytoplasm)
   Genes: 1213457.3.153.peg

8. 1,4-dihydroxy-6-naphthoate octaprenyltransferase (predicted reaction)
   1,4-dihydroxy-6-naphthoate + H+ + all-trans-Octaprenyl diphosphate -> 2-Demethylmenaquinol 8 + CO2 + Diphosphate  (cytoplasm)
   Genes: 1213457.3.1013.peg or 1213457.3.1322.peg

9. S-adenosylmethione:2-demthylmenaquinole methyltransferase (menaquinone 8), EC 2.1.1.163
   2-Demethylmenaquinol 8 + S-Adenosyl-L-methionine -> S-Adenosyl-L-homocysteine + H+ + Menaquinol 8  (cytoplasm)

10. Aminodeoxyfutalosine nucleosidase
   6-Amino-6-deoxyfutalosine + H2O -> Adenine + Dehypoxanthine futalosinate + H+  (cytoplasm)
   Genes: 1213457.3.118.peg

11. Chorismate pyruvate lyase, EC 4.1.3.40
   chorismate -> 4-hydroxybenzoate + Pyruvate  (cytoplasm)

12. Hydroxybenzoate octaprenyltransferase, EC 2.5.1.39
   4-hydroxybenzoate + all-trans-Octaprenyl diphosphate -> 3-Octaprenyl-4-hydroxybenzoate + Diphosphate  (cytoplasm)

13. Octaprenyl-hydroxybenzoate decarboxylase, EC 4.1.1.-
   3-Octaprenyl-4-hydroxybenzoate + H+ -> 2-Octaprenylphenol + CO2  (cytoplasm)

14. 2-Octaprenylphenol hydroxylase (anaerobic)
   2-Octaprenylphenol + 2 ATP + 3 H2O + NAD+ -> 2-Octaprenyl-6-hydroxyphenol + 2 ADP + 3 H+ + NADH + 2 phosphate  (cytoplasm)

15. 2-octaprenyl-6-hydroxyphenol methylase, EC 2.1.1.222, 2.1.1.64
   2-Octaprenyl-6-hydroxyphenol + S-Adenosyl-L-methionine -> 2-Octaprenyl-6-methoxyphenol + S-Adenosyl-L-homocysteine + H+  (cytoplasm)

16. 2-octaprenyl-6-methoxyphenol hydroxylase (anaerobic), EC 1.14.13.-
   2-Octaprenyl-6-methoxyphenol + 2 ATP + 3 H2O + NAD+ -> 2-Octaprenyl-6-methoxy-1,4-benzoquinol + 2 ADP + 3 H+ + NADH + 2 phosphate  (cytoplasm)

17. 2-Octaprenyl-6-methoxy-benzoquinol methylase, EC 2.1.1.201
   2-Octaprenyl-6-methoxy-1,4-benzoquinol + S-Adenosyl-L-methionine -> 2-Octaprenyl-3-methyl-6-methoxy- 1,4-benzoquinol + S-Adenosyl-L-homocysteine + H+  (cytoplasm)

18. 2-Octaprenyl-3-methyl-6-methoxy-1,4-benzoquinol hydroxylase (anaerobic), EC 1.14.13.-
   2-Octaprenyl-3-methyl-6-methoxy- 1,4-benzoquinol + 2 ATP + 3 H2O + NAD+ -> 2-Octaprenyl-3-methyl-5-hydroxy-6-methoxy-1,4-benzoquinol + 2 ADP + 3 H+ + NADH + 2 phosphate  (cytoplasm)

19. 3-Dimethylubiquinonol 3-methyltransferase, EC 2.1.1.64
   2-Octaprenyl-3-methyl-5-hydroxy-6-methoxy-1,4-benzoquinol + S-Adenosyl-L-methionine -> S-Adenosyl-L-homocysteine + H+ + Ubiquinol-8  (cytoplasm)

Genes: 1213457.3.118.peg, 1213457.3.692.peg, 1213457.3.1490.peg, 1213457.3.570.peg, 1213457.3.1013.peg, 1213457.3.1322.peg, 1213457.3.153.peg, 1213457.3.690.peg